Gut microbiome atlas model msp_0143: Cysteine and methionine metabolism
Organism: Parabacteroides sp. CAG:409 (metagenomic species pangenome msp_0143)
24 reactions.
The model file names no subsystems; reactions are grouped by the subsystem or pathway that their identifiers have in BiGG, VMH, KEGG or MetaCyc, so a group may be only a fragment of its pathway.

1. serine O-acetyltransferase, EC 2.3.1.30
   Acetyl-CoA + L-Serine -> CoA + O-Acetyl-L-serine  (cytosol)

2. O3-Acetyl-L-serine acetate-lyase (adding hydrogen sulfide), EC 2.5.1.47, 2.5.1.65, 4.2.99.8
   H2S + O-Acetyl-L-serine -> Acetate + H+ + L-Cysteine  (cytosol)

3. O-Acetyl-L-homoserine succinate-lyase (adding cysteine), EC 2.5.1.49, 4.2.99.9
   L-Cysteine + O-Acetyl-L-homoserine <-> Acetate + Cystathionine  (cytosol)

4. L-Cysteine L-homocysteine-lyase (deaminating), EC 4.1.99.1, 4.4.1.1, 4.4.1.8
   H2O + L-Cysteine -> NH3 + Pyruvate + H2S  (cytosol)

5. L-Cystine Lysteine-lyase (deaminating), EC 4.4.1.1, 4.4.1.8
   H2O + L-Cystine <-> NH3 + Pyruvate + Thiocysteine  (cytosol)

6. O-Acetyl-L-homoserine acetate-lyase (adding methanethiol), EC 2.5.1.49, 4.2.99.8, 4.2.99.10
   H2S + O-Acetyl-L-homoserine -> Acetate + H+ + Homocysteine  (cytosol)

7. S-Adenosyl-L-homocysteine hydrolase, EC 3.3.1.1
   Adenosine + Homocysteine -> H2O + S-Adenosyl-homocysteine  (cytosol)

8. S-Adenosyl-L-homocysteine homocysteinylribohydrolase, EC 3.2.2.9
   H2O + S-Adenosyl-homocysteine <-> Adenine + S-Ribosylhomocysteine  (cytosol)

9. Methylthioadenosine methylthioribohydrolase, EC 3.2.2.16, 3.2.2.9
   H2O + 5-Methylthioadenosine <-> Adenine + 5-Methylthio-D-ribose  (cytosol)

10. 5-Methyltetrahydrofolate:L-homocysteine S-methyltransferase, EC 2.1.1.13, 2.1.1.14
   5-Methyltetrahydrofolate + Homocysteine -> L-Methionine + Tetrahydrofolate  (cytosol)

11. ATP:L-methione S-adenosyltransferase, EC 2.5.1.6
   H2O + ATP + L-Methionine <-> Phosphate + PPi + S-Adenosyl-L-methionine  (cytosol)

12. S-Adenosyl-L-methionine:DNA (cytosine-5-)-methyltransferase, EC 2.1.1.37
   S-Adenosyl-L-methionine + DNA cytosine -> S-Adenosyl-homocysteine + H+ + DNA 5-methylcytosine  (cytosol)

13. O-Succinyl-L-homoserine succinate-lyase (adding cysteine), EC 2.5.1.48, 4.2.99.9, 2.5.1.-
   H2S + O-Succinyl-L-homoserine -> Succinate + H+ + Homocysteine  (cytosol)

14. L-Cysteine:2-oxoglutarate aminotransferase, EC 2.6.1.3, 2.6.1.1
   2-Oxoglutarate + L-Cysteine <-> L-Glutamate + Mercaptopyruvate  (cytosol)

15. L-Cysteate:2-oxoglutarate aminotransferase, EC 2.6.1.1
   2-Oxoglutarate + L-Cysteate <-> L-Glutamate + 3-Sulfopyruvate  (cytosol)

16. 3-Sulfino-L-alanine:2-oxoglutarate aminotransferase, EC 2.6.1.1
   L-Glutamate + 3-Sulfinopyruvate -> 2-Oxoglutarate + 3-Sulfinoalanine  (cytosol)

17. L-Serine hydro-lyase (deaminating), EC 4.3.1.17
   L-Serine <-> H2O + Dehydroalanine  (cytosol)

18. Acetyl-CoA:L-homoserine O-acetyltransferase, EC 2.3.1.31
   Acetyl-CoA + L-Homoserine -> CoA + O-Acetyl-L-homoserine  (cytosol)

19. O-Acetyl-L-homoserine acetate-lyase (adding methanethiol), EC 2.5.1.49
   H2S2O3 + O-Acetyl-L-homoserine + trdrd -> Acetate + Sulfite + Homocysteine + trdox  (cytosol)

20. Succinyl-CoA:L-homoserine O-succinyltransferase, EC 2.3.1.46
   Succinyl-CoA + L-Homoserine -> CoA + O-Succinyl-L-homoserine  (cytosol)

21. O-Succinyl-L-homoserine succinate-lyase (adding cysteine), EC 2.5.1.48, 4.2.99.9
   H2O + O-Succinyl-L-homoserine -> NH3 + Succinate + H+ + 2-Oxobutyrate  (cytosol)

22. S-Adenosylmethioninamine:putrescine 3-aminopropyltransferase, EC 2.5.1.16
   Putrescine + S-Adenosylmethioninamine -> H+ + 5-Methylthioadenosine + Spermidine  (cytosol)

23. S-Adenosylmethioninamine:putrescine 3-aminopropyltransferase, EC 2.5.1.16, 2.5.1.22
   Spermidine + S-Adenosylmethioninamine -> H+ + 5-Methylthioadenosine + Spermine  (cytosol)

24. L-methionine:oxidized-thioredoxin S-oxidoreductase, EC 1.8.4.13, 1.8.4.14
   L-Methionine S-oxide + trdrd -> H2O + L-Methionine + trdox  (cytosol)